Threonine and Lysine Metabolism in Lactobacillus buchneri CD034
Subsystem of EMBL GEMs Lactobacillus buchneri CD034, a genome-scale metabolic model of Lactobacillus buchneri CD034. It holds 13 reactions and 15 genes.
The model file names no subsystems; reactions are grouped by the subsystem or pathway that their identifiers have in BiGG, VMH, KEGG or MetaCyc, so a group may be only a fragment of its pathway.

1. Aspartate kinase (ASPK), EC 2.7.2.4
   L-Aspartate + ATP <-> 4-Phospho-L-aspartate + ADP  (cytosol)
   Genes: WP_014940806.1 or WP_044502673.1

2. Aspartate-semialdehyde dehydrogenase (ASAD), EC 1.2.1.11
   L-Aspartate 4-semialdehyde + NADP+ + Phosphate <-> 4-Phospho-L-aspartate + H+ + NADPH  (cytosol)
   Genes: WP_014940550.1

3. L-allo-threonine dehydrogenase (ATHRDHr), EC 1.1.1.381
   L-Allo-threonine + NADP+ <-> L-2-Amino-3-oxobutanoate + H+ + NADPH  (cytosol)
   Genes: WP_014939506.1

4. Homoserine dehydrogenase (NADPH) (HSDy), EC 1.1.1.3
   L-Homoserine + NADP+ <-> L-Aspartate 4-semialdehyde + H+ + NADPH  (cytosol)
   Genes: WP_014940807.1

5. Dihydrodipicolinate synthase (DHDPS)
   L-Aspartate 4-semialdehyde + Pyruvate -> 2,3-Dihydrodipicolinate + H+ + 2 H2O  (cytosol)
   Genes: dapA

6. Dihydrodipicolinate reductase (NADPH) (DHDPRy), EC 1.3.1.26
   2,3-Dihydrodipicolinate + H+ + NADPH -> NADP+ + 2,3,4,5-Tetrahydrodipicolinate  (cytosol)
   Genes: WP_014940552.1

7. Tetrahydrodipicolinate succinylase (THDPS), EC 2.3.1.117
   H2O + Succinyl-CoA + 2,3,4,5-Tetrahydrodipicolinate -> CoA + N-Succinyl-2-L-amino-6-oxoheptanedioate  (cytosol)

8. Succinyldiaminopimelate transaminase (SDPTA), EC 2.6.1.17
   2-Oxoglutarate + N-Succinyl-LL-2,6-diaminoheptanedioate <-> L-Glutamate + N-Succinyl-2-L-amino-6-oxoheptanedioate  (cytosol)

9. Homoserine kinase (HSK), EC 2.7.1.39
   ATP + L-Homoserine -> ADP + H+ + O-Phospho-L-homoserine  (cytosol)
   Genes: WP_014940181.1 or WP_014940809.1

10. Threonine synthase (THRS), EC 4.2.3.1
   H2O + O-Phospho-L-homoserine -> Phosphate + L-Threonine  (cytosol)
   Genes: WP_014940808.1

11. Succinyl-diaminopimelate desuccinylase (SDPDS), EC 3.5.1.18
   H2O + N-Succinyl-LL-2,6-diaminoheptanedioate -> LL-2,6-Diaminoheptanedioate + Succinate  (cytosol)
   Genes: WP_014940082.1 or WP_014940470.1 or WP_014940505.1

12. Diaminopimelate epimerase (DAPE), EC 5.1.1.7
   LL-2,6-Diaminoheptanedioate <-> Meso-2,6-Diaminoheptanedioate  (cytosol)
   Genes: WP_014940558.1

13. Diaminopimelate decarboxylase (DAPDC), EC 4.1.1.20
   Meso-2,6-Diaminoheptanedioate + H+ -> CO2 + L-Lysine  (cytosol)
   Genes: WP_014940556.1